Glyoxylate and dicarboxylate metabolism in an organism or community that the file does not name
Subsystem of agita_genomic (mishakula-group/Dechloromonas_agitata_GSM), a genome-scale metabolic model of an organism or community that the file does not name. It holds 11 reactions and 9 genes.
The model file names no subsystems; reactions are grouped by the subsystem or pathway that their identifiers have in BiGG, VMH, KEGG or MetaCyc, so a group may be only a fragment of its pathway.

1. (S)-Malate:CoA ligase (ADP-forming) (agitata_rxn00934_agitata_c0_agitata_c), EC 6.2.1.9
   ATP0 [agitata_c] + CoA0 [agitata_c] + L-Malate0 [agitata_c] + 0.01 agitata_rxn00934_agitata_c0_agitata_c upper bound [fraction_reaction] => ADP0 [agitata_c] + Malyl-CoA0 [agitata_c] + Phosphate0 [agitata_c]
   Genes: agitata_NZ_KI912532_1_1792599_1793756 and agitata_NZ_KI912532_1_1793771_1794661
   KEGG R01256; MetaNetX MNXR106887

2. 1,2-Ethanediol:NAD+ oxidoreductase (agitata_rxn01305_agitata_c0_agitata_c), EC 1.1.1.77
   1,2-Ethanediol0 [agitata_c] + NAD0 [agitata_c] + 0.01 agitata_rxn01305_agitata_c0_agitata_c upper bound [fraction_reaction] <=> Glycolaldehyde0 [agitata_c] + H+0 [agitata_c] + NADH0 [agitata_c] + 0.01 agitata_rxn01305_agitata_c0_agitata_c lower bound [fraction_reaction]
   Genes: agitata_NZ_KI912532_1_1578442_1579611
   KEGG R01781; MetaNetX MNXR107167

3. Succinyl-CoA:oxalate CoA-transferase (agitata_rxn01136_agitata_c0_agitata_c), EC 2.8.3.2
   H+0 [agitata_c] + Oxalate0 [agitata_c] + Succinyl-CoA0 [agitata_c] + 0.01 agitata_rxn01136_agitata_c0_agitata_c upper bound [fraction_reaction] <=> Oxalyl-CoA0 [agitata_c] + Succinate0 [agitata_c] + 0.01 agitata_rxn01136_agitata_c0_agitata_c lower bound [fraction_reaction]
   Genes: agitata_NZ_KI912532_1_3487556_3486393
   KEGG R01559; MetaNetX MNXR107052

4. Glyoxylate:NADP+ oxidoreductase (CoA-oxalylating) (agitata_rxn00326_agitata_c0_agitata_c), EC 1.2.1.17
   CoA0 [agitata_c] + Glyoxalate0 [agitata_c] + NADP0 [agitata_c] + 0.01 agitata_rxn00326_agitata_c0_agitata_c upper bound [fraction_reaction] <=> NADPH0 [agitata_c] + Oxalyl-CoA0 [agitata_c] + 0.01 agitata_rxn00326_agitata_c0_agitata_c lower bound [fraction_reaction]
   KEGG R00468; MetaNetX MNXR106544

5. (R)-3-Hydroxybutanoyl-CoA:NADP+ oxidoreductase (agitata_rxn01453_agitata_c0_agitata_c), EC 1.1.1.36
   Acetoacetyl-CoA0 [agitata_c] + H+0 [agitata_c] + NADPH0 [agitata_c] + 0.01 agitata_rxn01453_agitata_c0_agitata_c lower bound [fraction_reaction] => NADP0 [agitata_c] + (S)-3-Hydroxybutyryl-CoA0 [agitata_c]
   Genes: agitata_NZ_KI912532_1_2270378_2272243
   KEGG R01977; MetaNetX MNXR107256

6. (3R)-3-Hydroxybutanoyl-CoA hydro-lyase (agitata_rxn02168_agitata_c0_agitata_c), EC 4.2.1.55
   (S)-3-Hydroxybutyryl-CoA0 [agitata_c] + 0.01 agitata_rxn02168_agitata_c0_agitata_c upper bound [fraction_reaction] <=> Crotonyl-CoA0 [agitata_c] + H2O0 [agitata_c] + 0.01 agitata_rxn02168_agitata_c0_agitata_c lower bound [fraction_reaction]
   Genes: agitata_NZ_KI912532_1_258952_258188 or agitata_NZ_KI912532_1_673748_674509
   KEGG R03027; MetaNetX MNXR107898

7. R05076 (agitata_rxn03440_agitata_c0_agitata_c)
   L-erythro-3-Methylmalyl-CoA0 [agitata_c] + 0.01 agitata_rxn03440_agitata_c0_agitata_c upper bound [fraction_reaction] <=> Mesaconyl-CoA0 [agitata_c] + H2O0 [agitata_c] + 0.01 agitata_rxn03440_agitata_c0_agitata_c lower bound [fraction_reaction]
   KEGG R05076; MetaNetX MNXR109302

8. (R)-Glycerate:NADP+ oxidoreductase (agitata_rxn01281_agitata_c0_agitata_c), EC 1.1.1.60
   Glycerate0 + NADP0 => Tartronate semialdehyde0 + H+0 + NADPH0  (agitata_c)
   Genes: agitata_NZ_KI912532_1_1814170_1815024
   KEGG R01747; MetaNetX MNXR107151 Closed in the default model.

9. L-erythro-3-Methylmalyl-CoA glyoxylate-lyase (propanoyl-CoA-forming) (agitata_rxn00682_agitata_c0_agitata_c), EC 4.1.3.24
   Glyoxalate0 [agitata_c] + H+0 [agitata_c] + Propionyl-CoA0 [agitata_c] + 0.01 agitata_rxn00682_agitata_c0_agitata_c upper bound [fraction_reaction] <=> L-erythro-3-Methylmalyl-CoA0 [agitata_c] + 0.01 agitata_rxn00682_agitata_c0_agitata_c lower bound [fraction_reaction]
   KEGG R00934; MetaNetX MNXR106758

10. isocitrate glyoxylate-lyase (succinate-forming) (agitata_rxn15045_agitata_c0_agitata_c), EC 4.1.3.1
   D-threo-Isocitric acid0 [agitata_c] + 0.01 agitata_rxn15045_agitata_c0_agitata_c upper bound [fraction_reaction] <=> Glyoxalate0 [agitata_c] + Succinate0 [agitata_c] + 0.01 agitata_rxn15045_agitata_c0_agitata_c lower bound [fraction_reaction]
   Genes: agitata_NZ_KI912532_1_3467002_3468306

11. isocitrate glyoxylate-lyase (succinate-forming) (agitata_rxn15046_agitata_c0_agitata_c), EC 4.1.3.1
   D-erythro-Isocitric acid0 [agitata_c] + 0.01 agitata_rxn15046_agitata_c0_agitata_c upper bound [fraction_reaction] <=> Glyoxalate0 [agitata_c] + Succinate0 [agitata_c] + 0.01 agitata_rxn15046_agitata_c0_agitata_c lower bound [fraction_reaction]
   Genes: agitata_NZ_KI912532_1_3467002_3468306